Phosphate and sulfur in an organism or community that the file does not name
Subsystem of universe_draft (cdanielmachado/carveme), a genome-scale metabolic model of an organism or community that the file does not name. It holds 9 reactions.
The model file names no subsystems; reactions are grouped by the subsystem or pathway that their identifiers have in BiGG, VMH, KEGG or MetaCyc, so a group may be only a fragment of its pathway.

1. FMN dependent monooxygenase  ethanesulfonate
   O2 + Ethanesulfonate + Flavin mononucleotide reduced <-> Acetaldehyde + FMN + H+ + H2O + Sulfite  (cytosol)

2. FmnRD dependent monooxygenase  methanesulfonate
   Methanesulfonate + O2 + Flavin mononucleotide reduced <-> Formaldehyde + FMN + H+ + H2O + Sulfite  (cytosol)

3. FMN dependent monooxygenase  butanesulfonate
   O2 + Butanesulfonate + Flavin mononucleotide reduced <-> Butanal + FMN + H+ + H2O + Sulfite  (cytosol)

4. FMN dependent monooxygenase  hexanesulfonate
   O2 + Flavin mononucleotide reduced + Hexanesulfonate <-> FMN + H+ + H2O + Sulfite + Hexanal  (cytosol)

5. FMN dependent monooxygenase  taurine
   O2 + Taurine + Flavin mononucleotide reduced <-> FMN + H+ + H2O + Sulfite + Aminoacetaldehyde  (cytosol)

6. FMN dependent monooxygenase  sulfoacetate
   O2 + Flavin mononucleotide reduced + Sulfoacetate <-> FMN + Glyoxylate + H+ + H2O + Sulfite  (cytosol)

7. FMN dependent monooxygenase  isethionate
   O2 + Flavin mononucleotide reduced + Isethionate <-> FMN + Glycolaldehyde + H+ + H2O + Sulfite  (cytosol)

8. Sulfite reductase  NADPH2, EC 1.8.1.2
   3 H2O + Hydrogen sulfide + 3 NADP+ <-> 4 H+ + 3 NADPH + Sulfite  (cytosol)

9. Trimetaphosphate hydrolase
   H2O + Tmp <-> H+ + Inorganic triphosphate  (cytosol)